Alanine, aspartate and glutamate metabolism in Bacillus cereus var. anthracis (strain CI)
Subsystem of Path2Models BMID000000140500, a genome-scale metabolic model of Bacillus cereus var. anthracis (strain CI). It holds 31 reactions and 72 genes.
The model assigns no subsystems; reactions are grouped by the KEGG pathway of their KEGG reaction, so a group may be only a fragment of its pathway. Arrows are two-way because the pipeline did not curate directions.

1. 5-phosphoribosylamine:diphosphate phospho-alpha-D-ribosyltransferase (glutamate-amidating), EC 2.4.2.14
   H2O + L-glutamine zwitterion + 5-phosphoribosyl diphosphate <-> diphosphate(3-) + 5-phosphonato-D-ribosylaminium(1-) + L-glutamate  (intracellular)
   Genes: BACI_c03390 or MetaCyc_GHO7_329_MONOMER

2. hydrogen-carbonate:L-glutamine amido-ligase (ADP-forming, carbamate-phosphorylating), EC 6.3.5.5
   H2O + 2 ATP + L-glutamine zwitterion + bicarbonate <-> 2 H(+) + carbamoyl phosphate(2-) + 2 ADP + L-glutamate + phosphate  (intracellular)
   Genes: BACI_c38390 or BACI_c38400 or MetaCyc_GHO7_3769_MONOMER or MetaCyc_GHO7_3770_MONOMER

3. carbamoyl-phosphate:L-aspartate carbamoyltransferase, EC 2.1.3.2
   H(+) + N-carbamoyl-L-aspartate(2-) + phosphate <-> carbamoyl phosphate(2-) + L-aspartate(1-)  (intracellular)
   Genes: BACI_c38420 or MetaCyc_GHO7_3772_MONOMER

4. IMP:L-aspartate ligase (GDP-forming), EC 6.3.4.4
   H(+) + IMP(2-) + L-aspartate(1-) + GTP <-> 2 H(+) + GDP(2-) + N(6)-(1,2-dicarboxylatoethyl)-AMP(4-) + phosphate  (intracellular)
   Genes: BACI_c54730 or MetaCyc_GHO7_5366_MONOMER

5. N6-(1,2-dicarboxyethyl)AMP AMP-lyase (fumarate-forming), EC 4.3.2.2
   AMP + fumarate(2-) <-> N(6)-(1,2-dicarboxylatoethyl)-AMP(4-)  (intracellular)
   Genes: BACI_c03340 or MetaCyc_GHO7_324_MONOMER

6. L-aspartate:ammonia ligase (AMP-forming), EC 6.3.1.1, 6.3.5.4
   H(+) + diphosphate(3-) + AMP + L-asparagine zwitterion <-> NH4(+) + ATP + L-aspartate(1-)  (intracellular)
   Genes: BACI_c18010 or BACI_c11910 or BACI_c15400 or BACI_c17520 or BACI_c22060 or BACI_c30790 or MetaCyc_GHO7_1163_MONOMER or MetaCyc_GHO7_1166_MONOMER or MetaCyc_GHO7_1713_MONOMER or MetaCyc_GHO7_1761_MONOMER or MetaCyc_GHO7_2156_MONOMER

7. L-aspartate:L-glutamine amido-ligase (AMP-forming), EC 6.3.5.4
   H2O + ATP + L-glutamine zwitterion + L-aspartate(1-) <-> H(+) + diphosphate(3-) + AMP + L-asparagine zwitterion + L-glutamate  (intracellular)
   Genes: BACI_c11910 or BACI_c17520 or BACI_c22060 or BACI_c15400 or BACI_c18010 or BACI_c30790 or BACI_c05210 or MetaCyc_GHO7_1163_MONOMER or MetaCyc_GHO7_1166_MONOMER or MetaCyc_GHO7_1713_MONOMER or MetaCyc_GHO7_2156_MONOMER

8. L-Asparagine amidohydrolase, EC 3.5.1.1, 3.5.1.38, 3.5.5.4
   NH4(+) + L-aspartate(1-) <-> L-asparagine zwitterion + H2O  (intracellular)
   Genes: BACI_c15400 or BACI_c30790 or BACI_c11910 or BACI_c17520 or BACI_c18010 or BACI_c22060 or MetaCyc_GHO7_1504_MONOMER or MetaCyc_GHO7_3015_MONOMER

9. L-Aspartate:2-oxoglutarate aminotransferase, EC 2.6.1.1
   oxaloacetate + L-glutamate <-> 2-oxoglutarate + L-aspartate(1-)  (intracellular)
   Genes: BACI_c15880 or MetaCyc_GHO7_1552_MONOMER or MetaCyc_GHO7_2805_MONOMER

10. L-Glutamate:NADP+ oxidoreductase (transaminating), EC 1.4.1.13
   H(+) + 2-oxoglutarate + L-glutamine zwitterion + NADPH <-> NADP(+) + 2 L-glutamate  (intracellular)
   Genes: BACI_c05210 or BACI_c15350 or BACI_c15880 or BACI_c11910 or BACI_c17520 or BACI_c22060 or MetaCyc_GHO7_2615_MONOMER or MetaCyc_GHO7_505_MONOMER

11. L-glutamate:NAD+ oxidoreductase (transaminating), EC 1.4.1.14
   H(+) + NADH(2-) + 2-oxoglutarate + L-glutamine zwitterion <-> NAD(+) + 2 L-glutamate  (intracellular)
   Genes: BACI_c05210 or BACI_c15350 or BACI_c15880 or BACI_c11910 or BACI_c17520 or BACI_c22060

12. L-glutamate:NAD+ oxidoreductase (deaminating), EC 1.4.1.2, 1.4.1.3, 1.4.1.4
   H2O + NAD(+) + L-glutamate <-> H(+) + NADH(2-) + NH4(+) + 2-oxoglutarate  (intracellular)
   Genes: BACI_c15350 or BACI_c05210 or BACI_c15880 or MetaCyc_GHO7_1499_MONOMER

13. 4-aminobutanoate:2-oxoglutarate aminotransferase, EC 2.6.1.19
   4-oxobutanoate + L-glutamate <-> 4-aminobutanoate + 2-oxoglutarate  (intracellular)
   Genes: BACI_c03710 or MetaCyc_GHO7_360_MONOMER

14. 4-aminobutyrate transaminase (pyruvate dependent), EC 2.6.1.-, 2.6.1.96
   4-oxobutanoate + L-alanine zwitterion <-> 4-aminobutanoate + pyruvate  (intracellular)
   Genes: BACI_c03710

15. L-Alanine:NAD+ oxidoreductase (deaminating), EC 1.4.1.1
   H2O + L-alanine zwitterion + NAD(+) <-> H(+) + NADH(2-) + NH4(+) + pyruvate  (intracellular)
   Genes: BACI_c06020 or BACI_c46200 or MetaCyc_GHO7_586_MONOMER or MetaCyc_GHO7_4527_MONOMER

16. Succinate-semialdehyde:NAD+ oxidoreductase, EC 1.2.1.16, 1.2.1.24
   2 H(+) + NADH(2-) + succinate(2-) <-> 4-oxobutanoate + H2O + NAD(+)  (intracellular)
   Genes: BACI_c03730

17. (S)-1-pyrroline-5-carboxylate:NAD+ oxidoreductase, EC 1.5.1.-, 1.5.1.12
   2 H2O + (S)-1-pyrroline-5-carboxylate + NAD(+) <-> H(+) + NADH(2-) + L-glutamate  (intracellular)
   Genes: BACI_c03530

18. L-Glutamate:ammonia ligase (ADP-forming), EC 6.3.1.2
   H(+) + L-glutamine zwitterion + ADP + phosphate <-> NH4(+) + ATP + L-glutamate  (intracellular)
   Genes: BACI_c36540 or BACI_c04930 or BACI_c30940 or MetaCyc_GHO7_3586_MONOMER

19. L-Glutamine amidohydrolase, EC 1.4.1.13, 1.4.7.1, 3.5.1.2, 3.5.1.38, 4.3.3.6, 6.3.5.4, 6.3.5.5
   H2O + L-glutamine zwitterion <-> NH4(+) + L-glutamate  (intracellular)
   Genes: BACI_c04930 or BACI_c30940 or BACI_c36540 or MetaCyc_GHO7_1163_MONOMER or MetaCyc_GHO7_2615_MONOMER or MetaCyc_GHO7_477_MONOMER or MetaCyc_GHO7_505_MONOMER or MetaCyc_GHO7_1166_MONOMER or MetaCyc_GHO7_1713_MONOMER or MetaCyc_GHO7_2156_MONOMER or MetaCyc_GHO7_3030_MONOMER or MetaCyc_GHO7_3769_MONOMER or MetaCyc_GHO7_3770_MONOMER

20. (S)-1-pyrroline-5-carboxylate:NADP+ oxidoreductase, EC 1.5.1.12
   2 H2O + (S)-1-pyrroline-5-carboxylate + NADP(+) <-> H(+) + NADPH + L-glutamate  (intracellular)
   Genes: BACI_c03530 or MetaCyc_GHO7_343_MONOMER

21. L-glutamine:D-fructose-6-phosphate isomerase (deaminating), EC 2.6.1.16
   L-glutamine zwitterion + beta-D-fructofuranose 6-phosphate(2-) <-> 2-ammonio-2-deoxy-D-glucopyranose 6-phosphate(1-) + L-glutamate  (intracellular)
   Genes: BACI_c01990 or BACI_c40220 or MetaCyc_GHO7_195_MONOMER

22. L-Glutamate:NADP+ oxidoreductase (deaminating), EC 1.4.1.13, 1.4.1.2, 1.4.1.3, 1.4.1.4
   H2O + NADP(+) + L-glutamate <-> H(+) + NH4(+) + 2-oxoglutarate + NADPH  (intracellular)
   Genes: BACI_c05210 or BACI_c15350 or BACI_c15880 or MetaCyc_GHO7_2615_MONOMER or MetaCyc_GHO7_505_MONOMER or MetaCyc_GHO7_1499_MONOMER

23. L-Alanine:2-oxoglutarate aminotransferase, EC 2.6.1.2
   pyruvate + L-glutamate <-> 2-oxoglutarate + L-alanine zwitterion  (intracellular)
   Genes: BACI_c06020 or BACI_c46200 or BACI_c15880

24. L-Alanine:glyoxylate aminotransferase, EC 2.6.1.44
   pyruvate + glycine <-> L-alanine zwitterion + glyoxylate  (intracellular)
   Genes: BACI_c06020 or BACI_c46200

25. L-alanine:oxaloacetate aminotransferase, EC 2.6.1.12
   pyruvate + L-aspartate(1-) <-> L-alanine zwitterion + oxaloacetate  (intracellular)
   Genes: BACI_c06020 or BACI_c46200

26. L-Aspartic acid:oxygen oxidoreductase (deaminating), EC 1.4.3.15, 1.4.3.16, 1.4.3.2
   H2O + dioxygen + L-aspartate(1-) <-> NH4(+) + hydrogen peroxide + oxaloacetate  (intracellular)
   Genes: BACI_c44170

27. L-Aspartate ammonia-lyase, EC 3.5.1.38, 4.3.1.1
   NH4(+) + fumarate(2-) <-> L-aspartate(1-)  (intracellular)
   Genes: BACI_c06180 or BACI_c17940 or BACI_c30780 or MetaCyc_GHO7_602_MONOMER or MetaCyc_GHO7_1755_MONOMER or MetaCyc_GHO7_3014_MONOMER

28. aspartate racemase, EC 5.1.1.13
   D-aspartate(1-) <-> L-aspartate(1-)  (intracellular)
   Genes: BACI_c21800 or BACI_c26130 or BACI_c47520 or MetaCyc_GHO7_2130_MONOMER or MetaCyc_GHO7_2557_MONOMER or MetaCyc_GHO7_4657_MONOMER

29. L-Citrulline:L-aspartate ligase (AMP-forming), EC 6.3.4.5
   H(+) + diphosphate(3-) + AMP + (N(omega)-L-arginino)succinate(1-) <-> L-citrulline zwitterion + ATP + L-aspartate(1-)  (intracellular)
   Genes: BACI_c46260 or MetaCyc_GHO7_4533_MONOMER

30. Succinate-semialdehyde:NADP+ oxidoreductase, EC 1.2.1.16, 1.2.1.79
   2 H(+) + succinate(2-) + NADPH <-> 4-oxobutanoate + H2O + NADP(+)  (intracellular)
   Genes: BACI_c03730 or MetaCyc_GHO7_362_MONOMER or MetaCyc_GHO7_2201_MONOMER

31. 2-(Nomega-L-arginino)succinate arginine-lyase (fumarate-forming), EC 4.3.2.1
   L-argininium(1+) + fumarate(2-) <-> (N(omega)-L-arginino)succinate(1-)  (intracellular)
   Genes: BACI_c34930 or BACI_c46250 or MetaCyc_GHO7_3425_MONOMER or MetaCyc_GHO7_4532_MONOMER